Pathway: alpha-Linolenic acid metabolism - Burkholderia humptydooensis MSMB43
KEGG pathway bud00592
Organism: Burkholderia humptydooensis MSMB43 (Prokaryotes > Bacteria > Betaproteobacteria > Burkholderia)
Derived from the reference map by orthology, which does not show that the pathway is active here.
Class: Metabolism > Lipid metabolism

Reactions:
3-Oxo-OPC8-CoA => OPC6-CoA. OPC6-CoA + Acetyl-CoA <=> CoA + 3-Oxo-OPC8-CoA (R07891, EC 2.3.1.16). Catalysed by acetyl-CoA acyltransferase: AQ610_08000, AQ610_15720.
3-Oxo-OPC6-CoA => OPC4-CoA. OPC4-CoA + Acetyl-CoA <=> CoA + 3-Oxo-OPC6-CoA (R07895, EC 2.3.1.16). Catalysed by acetyl-CoA acyltransferase: AQ610_08000, AQ610_15720.
3-Oxo-OPC4-CoA => (+)-7-Isojasmonic acid CoA. (+)-7-Isojasmonic acid CoA + Acetyl-CoA <=> CoA + 3-Oxo-OPC4-CoA (R07899, EC 2.3.1.16). Catalysed by acetyl-CoA acyltransferase: AQ610_08000, AQ610_15720.
